Model Exported from COBRA Toolbox (emilpaulitz/PCM): MetaCyc:jasmonic acid biosynthesis
Organism: an organism or community that the file does not name
7 reactions and 7 genes.

reaction | equation | compartment | EC | gene rule | PMID
13-lipoperoxidase | O2, oxygen [chloroplast] + [FA0101] FA 18:3(9Z,12Z,15Z) [chloroplastMembrane] → [FA0200] FA 18:3;O2 [(9Z,11E,15Z)-(13S)-Hydroperoxyoctadeca-9,11,15-trienoate] [chloroplastMembrane] | several | 1.13.11.12 | ATAre_1_1G59240 | -
Allene oxide synthase | [FA0200] FA 18:3;O2 [(9Z,11E,15Z)-(13S)-Hydroperoxyoctadeca-9,11,15-trienoate] [chloroplastMembrane] → [FA0200] FA 18:4;O [(9Z)-(13S)-12,13-Epoxyoctadeca-9,11,15-trienoate] [chloroplastMembrane] + H2O, water [chloroplast] | several | 4.2.1.92 | ATAre_1_5G41110 | -
Allene oxide cyclase | [FA0200] FA 18:4;O [(9Z)-(13S)-12,13-Epoxyoctadeca-9,11,15-trienoate] → [FA0201] FA 18:4;O [(15Z)-12-Oxophyto-10,15-dienoate] | chloroplastMembrane | 5.3.99.6 | ATAre_1_3G34580 | -
Allene oxide cyclase | [FA0200] FA 18:4;O [(9Z)-(13S)-12,13-Epoxyoctadeca-9,11,15-trienoate] → [FA0201] FA 18:4;O [(15Z)-12-Oxophyto-10,15-dienoate] | chloroplastMembrane | 5.3.99.6 | ATAre_1_3G34590 | -
Allene oxide cyclase | [FA0200] FA 18:4;O [(9Z)-(13S)-12,13-Epoxyoctadeca-9,11,15-trienoate] → [FA0201] FA 18:4;O [(15Z)-12-Oxophyto-10,15-dienoate] | chloroplastMembrane | 5.3.99.6 | ATAre_1_3G34600 | -
13-lipoperoxidase | O2, oxygen [chloroplast] + [FA0101] FA 18:3(9Z,12Z,15Z) [chloroplastMembrane] → [FA0200] FA 18:3;O2 [(9Z,11E,15Z)-(13S)-Hydroperoxyoctadeca-9,11,15-trienoate] [chloroplastMembrane] | several | 1.13.11.12 | ATAre_1_1G63860 | -
13-lipoperoxidase | O2, oxygen [chloroplast] + [FA0101] FA 18:3(9Z,12Z,15Z) [chloroplastMembrane] → [FA0200] FA 18:3;O2 [(9Z,11E,15Z)-(13S)-Hydroperoxyoctadeca-9,11,15-trienoate] [chloroplastMembrane] | several | 1.13.11.12 | ATAre_1_3G40840 | -

Genes: ATAre_1_5G41110, ATAre_1_3G34580, ATAre_1_3G34590, ATAre_1_3G34600, ATAre_1_1G59240, ATAre_1_1G63860, ATAre_1_3G40840